Cardiolipin Biosynthesis CL(12:0/18:0/19:0/21:0) (PW267303)

Organism: Mus musculus
Category: Metabolic
Propagated by homology from PW192813

Summary
Cardiolipin (CL) is an important component of the inner mitochondrial membrane where it constitutes about 20% of the total lipid composition. It is essential for the optimal function of numerous enzymes that are involved in mitochondrial energy metabolism (Wikipedia). Cardiolipin biosynthesis occurs mainly in the mitochondria, but there also exists an alternative synthesis route for CDP-diacylglycerol that takes place in the endoplasmic reticulum. This second route may supplement this pathway. All membrane-localized enzymes are coloured dark green in the image. First, dihydroxyacetone phosphate (or glycerone phosphate) from glycolysis is used by the cytosolic enzyme glycerol-3-phosphate dehydrogenase [NAD(+)] to synthesize sn-glycerol 3-phosphate. Second, the mitochondrial outer membrane enzyme glycerol-3-phosphate acyltransferase esterifies an acyl-group to the sn-1 position of sn-glycerol 3-phosphate to form 1-acyl-sn-glycerol 3-phosphate (lysophosphatidic acid or LPA). Third, the enzyme 1-acyl-sn-glycerol-3-phosphate acyltransferase converts LPA into phosphatidic acid (PA or 1,2-diacyl-sn-glycerol 3-phosphate) by esterifying an acyl-group to the sn-2 position of the glycerol backbone. PA is then transferred to the inner mitochondrial membrane to continue cardiolipin synthesis. Fourth, magnesium-dependent phosphatidate cytidylyltransferase catalyzes the conversion of PA into CDP-diacylglycerol. Fifth, CDP-diacylglycerol--glycerol-3-phosphate 3-phosphatidyltransferase synthesizes phosphatidylglycerophosphate (PGP). Sixth, phosphatidylglycerophosphatase and protein-tyrosine phosphatase dephosphorylates PGP to form phosphatidylglycerol (PG). Last, cardiolipin synthase catalyzes the synthesis of cardiolipin by transferring a phosphatidyl group from a second CDP-diacylglycerol to PG. It requires a divalent metal cation cofactor.